De Novo Triacylglycerol Biosynthesis TG(10:0/a-17:0/i-12:0) (SMP0105101, PW106142)

Organism: Rattus norvegicus
Category: Metabolic

Summary
A triglyceride (TG, triacylglycerol, TAG, or triacylglyceride) is an ester derived from glycerol and three fatty acids. Triglycerides are the main constituents of body fat in humans and other animals, as well as vegetable fat. They are also present in the blood to enable the bidirectional transference of adipose fat and blood glucose from the liver, and are a major component of human skin oils (Wikipedia). De novo biosynthesis of triglycerides is also known as the phosphatidic acid pathway, and it is mainly associated with the liver and adipose tissue. All membrane-localized enzymes are coloured dark green in the image. First, dihydroxyacetone phosphate (or glycerone phosphate) from glycolysis is used by the cytosolic enzyme glycerol-3-phosphate dehydrogenase [NAD(+)] to synthesize sn-glycerol 3-phosphate. Second, the mitochondrial outer membrane enzyme glycerol-3-phosphate acyltransferase esterifies an acyl-group to the sn-1 position of sn-glycerol 3-phosphate to form 1-acyl-sn-glycerol 3-phosphate (lysophosphatidic acid or LPA). The next three steps are localized to the endoplasmic reticulum membrane. The enzyme 1-acyl-sn-glycerol-3-phosphate acyltransferase converts LPA into phosphatidic acid (1,2-diacyl-sn-glycerol 3-phosphate) by esterifying an acyl-group to the sn-2 position of the glycerol backbone. Next, magnesium-dependent phosphatidate phosphatase catalyzes the conversion of phosphatidic acid into diacylglycerol. Last, the enzyme diacylglycerol O-acyltransferase synthesizes triacylglycerol from diacylglycerol and a fatty acyl-CoA.

Reactions and transport
1. NADH + Dihydroxyacetone phosphate + Hydrogen Ion => NAD + Glycerol 3-phosphate; enzyme: Glycerol-3-phosphate dehydrogenase [NAD(+)], cytoplasmic (Gpd1l)
2. Decanoyl-CoA + Glycerol 3-phosphate => Coenzyme A + LPA(10:0/0:0); enzyme: Glycerol-3-phosphate acyltransferase 2, mitochondrial (Gpat2)
3. Transport: LPA(10:0/0:0) [Mitochondrial Outer Membrane] => LPA(10:0/0:0) [Endoplasmic Reticulum Membrane]
4. Anteisoheptadecanoyl-CoA + LPA(10:0/0:0) => Coenzyme A + PA(10:0/a-17:0); enzyme: 1-acylglycerol-3-phosphate O-acyltransferase 1
5. PA(10:0/a-17:0) + Water => DG(10:0/a-17:0/0:0) + Phosphate; enzyme: Lipin 2
6. Isododecanoyl-CoA + DG(10:0/a-17:0/0:0) => Coenzyme A + TG(10:0/a-17:0/i-12:0); enzyme: Diacylglycerol O-acyltransferase (Dgat1)

Linked pathways
Glycolysis via Dihydroxyacetone phosphate

Proteins
Glycerol-3-phosphate dehydrogenase [NAD(+)] (Gpd1l, D3ZAP9); Glycerol-3-phosphate acyltransferase 2, mitochondrial (Gpat2, D3ZI76); 1-acylglycerol-3-phosphate O-acyltransferase 1; Lipin 2; Diacylglycerol O-acyltransferase 1 (Dgat1, Q9ERM3)

Metabolites
Anteisoheptadecanoyl-CoA; Coenzyme A; DG(10:0/a-17:0/0:0); Decanoyl-CoA; Dihydroxyacetone phosphate; Glycerol 3-phosphate; Hydrogen Ion; Isododecanoyl-CoA; LPA(10:0/0:0); NAD; NADH; PA(10:0/a-17:0); Phosphate; TG(10:0/a-17:0/i-12:0); Water